One subsystem of AGORA2 Salmonella enterica subsp enterica serovar Enteritidis str 648903 1 6, a genome-scale metabolic model of Salmonella enterica subsp enterica serovar Enteritidis str 648903 1 6, version 2.01: 11 reactions and 11 genes.

1. (S)-3-Hydroxybutanoyl-coa[c] 3-epimerase, EC 5.1.2.3
   (S)-3-hydroxybutanoyl-CoA(4-) <=> (R)-3-hydroxybutanoyl-CoA(4-)  (cytosol)
   Genes: (SEEE0316_RS42755 or SEEE0316_RS39680) or (SEEE0316_RS39680 or SEEE0316_RS42755)
   MetaNetX MNXR6494

2. (R)-3-Hydroxybutanoate:NAD+ oxidoreductase, EC 1.1.1.30
   (R)-3-hydroxybutyrate + NAD+ <=> Acetoacetate + H+ + NADH  (cytosol)
   Genes: SEEE0316_RS35020
   MetaNetX MNXR943

3. Acetoacetate hydro-lyase
   Acetoacetate <=> 3-Butynoate + H2O  (cytosol)
   Genes: WP_000157764.1

4. Acetyl-CoA:acetoacetyl-CoA transferase, reversible, EC 2.8.3.8
   Acetoacetyl-CoA + Acetate <=> Acetoacetate + Acetyl-CoA  (cytosol)
   Genes: SEEE0316_RS26770 and SEEE0316_RS26770
   MetaNetX MNXR340

5. acetyl-CoA: 4-hydroxybutanoate CoA transferase, EC 2.8.3.-
   4-Hydroxybutanoate + Acetyl-CoA <=> 4-Hydroxybutyryl-CoA + Acetate  (cytosol)
   Genes: SEEE0316_RS36030
   MetaNetX MNXR16028

6. Acetyl-CoA:butyrate-CoA transferase, reversible, EC 2.8.3.8
   Acetate + Butanoyl-CoA <=> Acetyl-CoA + Butyrate  (cytosol)
   Genes: SEEE0316_RS26770 and SEEE0316_RS26770
   MetaNetX MNXR980

7. glutaryl-CoA dehydrogenase, EC 1.3.8.6
   FAD + glutaryl-CoA(5-) + H+ => crotonoyl-CoA(4-) + CO2 + FADH2  (cytosol)
   MetaNetX MNXR83034

8. acyl-CoA dehydrogenase (butanoyl-CoA), EC 1.3.8.1
   crotonoyl-CoA(4-) + H+ + NADH <=> Butanoyl-CoA + NAD+  (cytosol)
   Genes: SEEE0316_RS46510
   MetaNetX MNXR410

9. Hydroxymethylglutaryl-CoA lyase, EC 4.1.3.4
   Hydroxymethylglutaryl-CoA => Acetoacetate + Acetyl-CoA  (cytosol)
   Genes: SEEE0316_RS36040
   MetaNetX MNXR2984

10. succinate-semialdehyde dehydrogenase (NAD), reversible, EC 1.2.1.16, 1.2.1.24
   H2O + NAD+ + Succinic semialdehyde <=> 2 H+ + NADH + Succinate  (cytosol)
   Genes: SEEE0316_RS24930 or SEEE0316_RS34040
   MetaNetX MNXR4909

11. succinate-semialdehyde dehydrogenase (NADP), reversible, EC 1.2.1.16
   H2O + NADP+ + Succinic semialdehyde <=> 2 H+ + NADPH + Succinate  (cytosol)
   Genes: SEEE0316_RS43445
   MetaNetX MNXR4910

Genes: SEEE0316_RS42755, SEEE0316_RS39680, WP_000157764.1, SEEE0316_RS26770, SEEE0316_RS36030, SEEE0316_RS46510, SEEE0316_RS35020, SEEE0316_RS36040, SEEE0316_RS24930, SEEE0316_RS34040, SEEE0316_RS43445

Subsystem: Butanoate metabolism